Cetobacterium_A_sp__NWS_MAG_00009__testmultiplegenomes_RAST_fbamodel_SEED_model (TheMEMOLab/SalmonMicrobialGenomeAtlas_SMGA): Arginine and proline metabolism
Organism: an organism or community that the file does not name
5 reactions and 3 genes.
The model file names no subsystems; reactions are grouped by the subsystem or pathway that their identifiers have in BiGG, VMH, KEGG or MetaCyc, so a group may be only a fragment of its pathway.

- Ornithine + H+ → CO2 + Putrescine in the cytosol_0. L ornithine carboxy lyase putrescine forming (EC 4.1.1.17), encoded by Cetobacterium_A_sp._NWS_MAG_00009__testmultiplegenomes.RAST.CDS.239.
- L-Glutamate5-semialdehyde → H2O + H+ + 1-Pyrroline-5-carboxylate in the cytosol_0. L-glutamate 5-semialdehyde dehydratase (spontaneous), encoded by unknown gene.
- NADP + L-Proline ⇌ NADPH + 2 H+ + 1-Pyrroline-5-carboxylate in the cytosol_0. L-Proline:NADP+ 5-oxidoreductase (EC 1.5.1.2), encoded by Cetobacterium_A_sp._NWS_MAG_00009__testmultiplegenomes.RAST.CDS.495.
- NAD + L-Proline ⇌ NADH + 2 H+ + 1-Pyrroline-5-carboxylate in the cytosol_0. L-Proline:NAD+ 5-oxidoreductase (EC 1.5.1.2), encoded by Cetobacterium_A_sp._NWS_MAG_00009__testmultiplegenomes.RAST.CDS.495.
- L-Arginine + H+ → CO2 + Agmatine in the cytosol_0. L arginine carboxy lyase agmatine forming (EC 4.1.1.19), encoded by Cetobacterium_A_sp._NWS_MAG_00009__testmultiplegenomes.RAST.CDS.225.

Genes: Cetobacterium_A_sp._NWS_MAG_00009__testmultiplegenomes.RAST.CDS.239, Cetobacterium_A_sp._NWS_MAG_00009__testmultiplegenomes.RAST.CDS.225, Cetobacterium_A_sp._NWS_MAG_00009__testmultiplegenomes.RAST.CDS.495